One subsystem of GEM_coregene_L_vaginalis_in_MRS (Wannesvb/2025_GEMS_syncom_vagina), a genome-scale metabolic model of Limosilactobacillus vaginalis: 48 reactions and 5 genes.
The model file names no subsystems; reactions are grouped by the subsystem or pathway that their identifiers have in BiGG, VMH, KEGG or MetaCyc, so a group may be only a fragment of its pathway.

1. 2-acyl-glycerophospho-ethanolamine acyltransferase (n-C12:0)
   2-Acyl-sn-glycero-3-phosphoethanolamine (n-C12:0) + ATP + Dodecanoate (n-C12:0) → AMP + Phosphatidylethanolamine (didodecanoyl, n-C12:0) + Diphosphate  (cytosol)
   MetaNetX MNXR94757

2. 2-acyl-glycerophospho-ethanolamine acyltransferase (n-C14:1)
   2-Acyl-sn-glycero-3-phosphoethanolamine (n-C14:1) + ATP + Tetradecenoate (n-C14:1) → AMP + Phosphatidylethanolamine (ditetradec-7-enoyl, n-C14:1) + Diphosphate  (cytosol)
   MetaNetX MNXR94759

3. 2-acyl-glycerophospho-ethanolamine acyltransferase (n-C16:0), EC 2.3.1.40
   2-Acyl-sn-glycero-3-phosphoethanolamine (n-C16:0) + ATP + Hexadecanoate (n-C16:0) → AMP + Phosphatidylethanolamine (dihexadecanoyl, n-C16:0) + Diphosphate  (cytosol)
   MetaNetX MNXR94760

4. 2-acyl-glycerophospho-ethanolamine acyltransferase (n-C16:1)
   2-Acyl-sn-glycero-3-phosphoethanolamine (n-C16:1) + ATP + Hexadecenoate (n-C16:1) → AMP + Phosphatidylethanolamine (dihexadec-9enoyl, n-C16:1) + Diphosphate  (cytosol)
   MetaNetX MNXR94761

5. 2-acyl-glycerophospho-ethanolamine acyltransferase (n-C18:0), EC 2.3.1.40
   2-Acyl-sn-glycero-3-phosphoethanolamine (n-C18:0) + ATP + Octadecanoate (n-C18:0) → AMP + Phosphatidylethanolamine (dioctadecanoyl, n-C18:0) + Diphosphate  (cytosol)
   MetaNetX MNXR94762

6. 2-acyl-glycerophospho-ethanolamine acyltransferase (n-C18:1)
   2-Acyl-sn-glycero-3-phosphoethanolamine (n-C18:1) + ATP + Octadecenoate (n-C18:1) → AMP + Phosphatidylethanolamine (dioctadec-11-enoyl, n-C18:1) + Diphosphate  (cytosol)
   MetaNetX MNXR94763

7. 2-acyl-glycerophospho-glycerol acyltransferase (n-C14:1)
   2-Acyl-sn-glycero-3-phosphoglycerol (n-C14:1) + ATP + Tetradecenoate (n-C14:1) → AMP + Phosphatidylglycerol (ditetradec-7-enoyl, n-C14:1) + Diphosphate  (cytosol)
   MetaNetX MNXR94773

8. 2-acyl-glycerophospho-glycerol acyltransferase (n-C16:0)
   2-Acyl-sn-glycero-3-phosphoglycerol (n-C16:0) + ATP + Hexadecanoate (n-C16:0) → AMP + Phosphatidylglycerol (dihexadecanoyl, n-C16:0) + Diphosphate  (cytosol)
   MetaNetX MNXR94774

9. 2-acyl-glycerophospho-glycerol acyltransferase (n-C16:1)
   2-Acyl-sn-glycero-3-phosphoglycerol (n-C16:1) + ATP + Hexadecenoate (n-C16:1) → AMP + Phosphatidylglycerol (dihexadec-9-enoyl, n-C16:1) + Diphosphate  (cytosol)
   MetaNetX MNXR94775

10. 2-acyl-glycerophospho-glycerol acyltransferase (n-C18:0)
   2-Acyl-sn-glycero-3-phosphoglycerol (n-C18:0) + ATP + Octadecanoate (n-C18:0) → AMP + Phosphatidylglycerol (dioctadecanoyl, n-C18:0) + Diphosphate  (cytosol)
   MetaNetX MNXR94776

11. 2-acyl-glycerophospho-glycerol acyltransferase (n-C18:1)
   2-Acyl-sn-glycero-3-phosphoglycerol (n-C18:1) + ATP + Octadecenoate (n-C18:1) → AMP + Phosphatidylglycerol (dioctadec-11-enoyl, n-C18:1) + Diphosphate  (cytosol)
   MetaNetX MNXR94777

12. Aldose reductase (acetol)
   Acetol cytosol + H+ + Nicotinamide adenine dinucleotide - reduced → (R)-Propane-1,2-diol + Nicotinamide adenine dinucleotide  (cytosol)
   MetaNetX MNXR95790

13. Diacylglycerol kinase (n-C12:0)
   1,2-Diacyl-sn-glycerol (didodecanoyl, n-C12:0) + ATP → ADP + H+ + 1,2-didodecanoyl-sn-glycerol 3-phosphate  (cytosol)
   MetaNetX MNXR97091

14. CDP-diacylglycerol synthetase (n-C12:0), EC 2.7.7.41
   CTP + H+ + 1,2-didodecanoyl-sn-glycerol 3-phosphate → CDP-1,2-didodecanoylglycerol + Diphosphate  (cytosol)
   Genes: GCF_027156305_1_ASM2715630v1_protein_faa_WP_003717730_1
   MetaNetX MNXR97154

15. Phosphatidylglycerol synthase (n-C12:0), EC 2.7.8.5
   CDP-1,2-didodecanoylglycerol + Glycerol 3-phosphate → CMP + H+ + Phosphatidylglycerophosphate (didodecanoyl, n-C12:0)  (cytosol)
   MetaNetX MNXR102589

16. Phosphatidylglycerol phosphate phosphatase (n-C14:0), EC 3.1.3.27
   H2O + Phosphatidylglycerophosphate (didodecanoyl, n-C12:0) → Phosphatidylglycerol (didodecanoyl, n-C12:0) + Phosphate  (cytosol)
   MetaNetX MNXR102560

17. Diacylglycerol kinase (n-C14:0)
   1,2-Diacyl-sn-glycerol (ditetradecanoyl, n-C14:0) + ATP → ADP + H+ + 1,2-ditetradecanoyl-sn-glycerol 3-phosphate  (cytosol)
   MetaNetX MNXR97092

18. CDP-diacylglycerol synthetase (n-C14:0), EC 2.7.7.41
   CTP + H+ + 1,2-ditetradecanoyl-sn-glycerol 3-phosphate → CDP-1,2-ditetradecanoylglycerol + Diphosphate  (cytosol)
   Genes: GCF_027156305_1_ASM2715630v1_protein_faa_WP_003717730_1
   MetaNetX MNXR97155

19. Phosphatidylglycerol synthase (n-C14:0)
   CDP-1,2-ditetradecanoylglycerol + Glycerol 3-phosphate → CMP + H+ + Phosphatidylglycerophosphate (ditetradecanoyl, n-C14:0)  (cytosol)
   MetaNetX MNXR102590

20. Phosphatidylglycerol phosphate phosphatase (n-C14:0)
   H2O + Phosphatidylglycerophosphate (ditetradecanoyl, n-C14:0) → Phosphatidylglycerol (ditetradecanoyl, n-C14:0) + Phosphate  (cytosol)
   MetaNetX MNXR102561

21. Glycerol 3 phosphate dehydrogenase  NAD, EC 1.1.1.8, 1.1.1.94
   Dihydroxyacetone phosphate + H+ + Nicotinamide adenine dinucleotide - reduced ⇌ Glycerol 3-phosphate + Nicotinamide adenine dinucleotide  (cytosol)
   Genes: GCF_000159435_1_ASM15943v1_protein_faa_WP_003717586_1
   Rhea 11092, 11093; KEGG R00842; MetaNetX MNXR99876

22. Glycerophosphodiester phosphodiesterase (Glycerophosphoethanolamine), EC 3.1.4.2, 3.1.4.46
   Sn-Glycero-3-phosphoethanolamine + H2O → Ethanolamine + Glycerol 3-phosphate + H+  (cytosol)
   Genes: GCF_934230155_1_ERR7745722_bin_6_protein_faa_WP_240411905_1
   Rhea 29319, 29320; KEGG R01470; MetaNetX MNXR100411

23. Glycerophosphodiester phosphodiesterase (Glycerophosphoglycerol), EC 3.1.4.46
   Glycerophosphoglycerol + H2O → Glycerol 3-phosphate + Glycerol + H+  (cytosol)
   Genes: GCF_934230155_1_ERR7745722_bin_6_protein_faa_WP_240411905_1
   MetaNetX MNXR100413

24. Phospholipase A1 (phosphatidylethanolamine, n-C12:0) (periplasm)
   H2O + Phosphatidylethanolamine (didodecanoyl, n-C12:0) → 2-Acyl-sn-glycero-3-phosphoethanolamine (n-C12:0) + Dodecanoate (n-C12:0) + H+  (periplasm)
   MetaNetX MNXR102974

25. Phospholipase A1 (phosphatidylethanolamine, n-C14:1) (periplasm)
   H2O + Phosphatidylethanolamine (ditetradec-7-enoyl, n-C14:1) → 2-Acyl-sn-glycero-3-phosphoethanolamine (n-C14:1) + H+ + Tetradecenoate (n-C14:1)  (periplasm)
   MetaNetX MNXR102976

26. Phospholipase A1 (phosphatidylethanolamine, n-C16:0) (periplasm), EC 3.1.1.32
   H2O + Phosphatidylethanolamine (dihexadecanoyl, n-C16:0) → 2-Acyl-sn-glycero-3-phosphoethanolamine (n-C16:0) + H+ + Hexadecanoate (n-C16:0)  (periplasm)
   MetaNetX MNXR102977

27. Phospholipase A1 (phosphatidylethanolamine, n-C16:1) (periplasm)
   H2O + Phosphatidylethanolamine (dihexadec-9enoyl, n-C16:1) → 2-Acyl-sn-glycero-3-phosphoethanolamine (n-C16:1) + H+ + Hexadecenoate (n-C16:1)  (periplasm)
   MetaNetX MNXR102978

28. Phospholipase A1 (phosphatidylethanolamine, n-C18:0) (periplasm), EC 3.1.1.32
   H2O + Phosphatidylethanolamine (dioctadecanoyl, n-C18:0) → 2-Acyl-sn-glycero-3-phosphoethanolamine (n-C18:0) + H+ + Octadecanoate (n-C18:0)  (periplasm)
   MetaNetX MNXR102979

29. Phospholipase A1 (phosphatidylethanolamine, n-C18:1) (periplasm)
   H2O + Phosphatidylethanolamine (dioctadec-11-enoyl, n-C18:1) → 2-Acyl-sn-glycero-3-phosphoethanolamine (n-C18:1) + H+ + Octadecenoate (n-C18:1)  (periplasm)
   MetaNetX MNXR102980

30. Phospholipase A1 (phosphatidylglycerol, n-C14:1) (periplasm)
   H2O + Phosphatidylglycerol (ditetradec-7-enoyl, n-C14:1) → 2-Acyl-sn-glycero-3-phosphoglycerol (n-C14:1) + H+ + Tetradecenoate (n-C14:1)  (periplasm)
   MetaNetX MNXR102983

31. Phospholipase A1 (phosphatidylglycerol, n-C16:0) (periplasm)
   H2O + Phosphatidylglycerol (dihexadecanoyl, n-C16:0) → 2-Acyl-sn-glycero-3-phosphoglycerol (n-C16:0) + H+ + Hexadecanoate (n-C16:0)  (periplasm)
   MetaNetX MNXR102984

32. Phospholipase A1 (phosphatidylglycerol, n-C16:1) (periplasm)
   H2O + Phosphatidylglycerol (dihexadec-9-enoyl, n-C16:1) → 2-Acyl-sn-glycero-3-phosphoglycerol (n-C16:1) + H+ + Hexadecenoate (n-C16:1)  (periplasm)
   MetaNetX MNXR102985

33. Phospholipase A1 (phosphatidylglycerol, n-C18:0) (periplasm)
   H2O + Phosphatidylglycerol (dioctadecanoyl, n-C18:0) → 2-Acyl-sn-glycero-3-phosphoglycerol (n-C18:0) + H+ + Octadecanoate (n-C18:0)  (periplasm)
   MetaNetX MNXR102986

34. Phospholipase A1 (phosphatidylglycerol, n-C18:1) (periplasm)
   H2O + Phosphatidylglycerol (dioctadec-11-enoyl, n-C18:1) → 2-Acyl-sn-glycero-3-phosphoglycerol (n-C18:1) + H+ + Octadecenoate (n-C18:1)  (periplasm)
   MetaNetX MNXR102987

35. CDP-Diacylglycerol pyrophostatase (n-C16:1), EC 3.6.1.26
   CDP-1,2-dihexadec-9-enoylglycerol + H2O → CMP + 2 H+ + 1,2-dihexadec-9-enoyl-sn-glycerol 3-phosphate  (cytosol)
   MetaNetX MNXR96505

36. CDP-diacylglycerol synthetase (n-C16:1), EC 2.7.7.41
   CTP + H+ + 1,2-dihexadec-9-enoyl-sn-glycerol 3-phosphate → CDP-1,2-dihexadec-9-enoylglycerol + Diphosphate  (cytosol)
   Genes: GCF_027156305_1_ASM2715630v1_protein_faa_WP_003717730_1
   MetaNetX MNXR97159

37. CDP-Diacylglycerol pyrophostatase (n-C18:1), EC 3.6.1.26
   CDP-1,2-dioctadec-11-enoylglycerol + H2O → CMP + 2 H+ + 1,2-dioctadec-11-enoyl-sn-glycerol 3-phosphate  (cytosol)
   MetaNetX MNXR96507

38. CDP-diacylglycerol synthetase (n-C18:1), EC 2.7.7.41
   CTP + H+ + 1,2-dioctadec-11-enoyl-sn-glycerol 3-phosphate → CDP-1,2-dioctadec-11-enoylglycerol + Diphosphate  (cytosol)
   Genes: GCF_027156305_1_ASM2715630v1_protein_faa_WP_003717730_1
   MetaNetX MNXR97161

39. CDPPT160
   CDP-1,2-dihexadecanoylglycerol + Myo-Inositol → CMP + H+ + Phosphatidyl 1D myo inositol  (cytosol)
   MetaNetX MNXR96560

40. Cardiolipin hydrolase (periplasm, n-C12:0)
   Cardiolipin (tetradodecanoyl, n-C12:0) + H2O → H+ + 1,2-didodecanoyl-sn-glycerol 3-phosphate + Phosphatidylglycerol (didodecanoyl, n-C12:0)  (periplasm)
   MetaNetX MNXR96774

41. Phosphatidate phosphatase (periplasmic, n-C12:0)
   H2O + 1,2-didodecanoyl-sn-glycerol 3-phosphate → 1,2-Diacyl-sn-glycerol (didodecanoyl, n-C12:0) + Phosphate  (periplasm)
   MetaNetX MNXR102347

42. Cardiolipin synthase (periplasmic, n-C12:0)
   2 Phosphatidylglycerol (didodecanoyl, n-C12:0) ⇌ Cardiolipin (tetradodecanoyl, n-C12:0) + Glycerol  (periplasm)
   MetaNetX MNXR96781

43. Cardiolipin synthase (periplasmic, n-C14:0)
   2 Phosphatidylglycerol (ditetradecanoyl, n-C14:0) ⇌ Cardiolipin (tetratetradecanoyl, n-C14:0) + Glycerol  (periplasm)
   MetaNetX MNXR96782

44. Cardiolipin hydrolase (periplasm, n-C14:0)
   Cardiolipin (tetratetradecanoyl, n-C14:0) + H2O → H+ + 1,2-ditetradecanoyl-sn-glycerol 3-phosphate + Phosphatidylglycerol (ditetradecanoyl, n-C14:0)  (periplasm)
   MetaNetX MNXR96775

45. Phosphatidate phosphatase (periplasmic, n-C14:0)
   H2O + 1,2-ditetradecanoyl-sn-glycerol 3-phosphate → 1,2-Diacyl-sn-glycerol (ditetradecanoyl, n-C14:0) + Phosphate  (periplasm)
   MetaNetX MNXR102348

46. Diacylglycerol kinase (n-C16:0), EC 2.7.1.107
   1,2-Diacyl-sn-glycerol (dihexadecanoyl, n-C16:0) + ATP → ADP + H+ + 1,2-dihexadecanoyl-sn-glycerol 3-phosphate  (cytosol)
   Genes: GCF_022456515_1_ASM2245651v1_protein_faa_WP_240411421_1
   MetaNetX MNXR97094

47. CDP-diacylglycerol synthetase (n-C16:0), EC 2.7.7.41
   CTP + H+ + 1,2-dihexadecanoyl-sn-glycerol 3-phosphate → CDP-1,2-dihexadecanoylglycerol + Diphosphate  (cytosol)
   Genes: GCF_027156305_1_ASM2715630v1_protein_faa_WP_003717730_1
   MetaNetX MNXR97157

48. Phosphatidate phosphatase (n-C16:0), EC 3.1.3.4
   H2O + 1,2-dihexadecanoyl-sn-glycerol 3-phosphate → 1,2-Diacyl-sn-glycerol (dihexadecanoyl, n-C16:0) + Phosphate  (cytosol)
   Genes: GCF_009362935_1_ASM936293v1_protein_faa_WP_003717528_1
   MetaNetX MNXR102350

Subsystem: Glycerophospholipid metabolism